One subsystem of AGORA2 Anaerotruncus sp G3 2012, a genome-scale metabolic model of Anaerotruncus sp G3 2012, version 2.01: 13 reactions and 20 genes.

1. acetaldehyde dehydrogenase (acetylating), EC 1.2.1.10
   Acetaldehyde + CoA + NAD+ ⇌ Acetyl-CoA + H+ + NADH  (cytosol)
   Genes: C814_RS15330 or C814_RS06940

2. Acetyl-CoA:carbon-dioxide ligase (ADP-forming), EC 6.4.1.2
   Acetyl-CoA + Carboxybiotin-carboxyl-carrier protein → Holocarboxylase (biotin covalent bound to Lys residue of apoC) + Malonyl-CoA  (cytosol)
   Genes: (C814_RS10005 or C814_RS11320 or C814_RS21295) and (C814_RS11320 or C814_RS21295 or C814_RS10010)

3. Pyruvate-flavodoxin oxidoreductase (EC 1.2.7.-), EC 1.2.7.1
   Acetyl-CoA + CO2 + Reduced ferredoxin ⇌ CoA + Oxidized ferredoxin + H+ + Pyruvate  (cytosol)
   Genes: C814_RS21695

4. acetate kinase, EC 2.7.2.1
   Acetate + ATP ⇌ Acetyl phosphate + ADP  (cytosol)
   Genes: C814_RS10680 or C814_RS12360

5. alcohol dehydrogenase (glycerol), EC 1.1.1.1
   D-Glyceraldehyde + H+ + NADH ⇌ Glycerol + NAD+  (cytosol)
   Genes: C814_RS19925 or C814_RS12905 or C814_RS06940

6. alcohol dehydrogenase (butanol), EC 1.1.1.-
   butanol + NAD+ ⇌ Butanal + H+ + NADH  (cytosol)
   Genes: unknown gene and (C814_RS11265 or C814_RS07695)

7. L-Lactate dehydrogenase, irreversible
   2 Ferricytochrome c + L-lactate → 2 Ferrocytochrome C + 2 H+ + Pyruvate  (cytosol)
   Genes: C814_RS19330 or C814_RS17545 or C814_RS12795

8. L-Lactate dehydrogenase (ubiquinone), EC 1.1.2.3
   L-lactate + Ubiquinone-8 → Pyruvate + Ubiquinol-8  (cytosol)
   Genes: C814_RS19330 or C814_RS17545 or C814_RS12795

9. L-Lactate dehydrogenase (menaquinone), EC 1.1.2.3
   L-lactate + Menaquinone 8 → Menaquinol 8 + Pyruvate  (cytosol)
   Genes: C814_RS17545 or C814_RS12795 or C814_RS19330

10. Malic Enzyme (NADP), EC 1.1.1.40
   L-malate + NADP+ → CO2 + NADPH + Pyruvate  (cytosol)
   Genes: C814_RS08930

11. Methylglyoxal Synthase, EC 4.2.3.3
   Dihydroxyacetone phosphate → methylglyoxal + phosphate  (cytosol)
   Genes: C814_RS21905

12. Lactoylglutathione Lyase, EC 4.4.1.5
   Reduced glutathione + methylglyoxal → (R)-S-lactoylglutathionate(1-)  (cytosol)
   Genes: C814_RS14165

13. Hydroxyacylglutathione Hydrolase, EC 3.1.2.6
   H2O + (R)-S-lactoylglutathionate(1-) → Reduced glutathione + H+ + D-lactate  (cytosol)
   Genes: C814_RS14570

Genes: C814_RS15330, C814_RS06940, C814_RS10005, C814_RS11320, C814_RS21295, C814_RS10010, C814_RS10680, C814_RS12360, C814_RS19925, C814_RS12905, C814_RS11265, C814_RS07695, C814_RS14570, C814_RS14165, C814_RS19330, C814_RS17545, C814_RS12795, C814_RS08930, C814_RS21905, C814_RS21695

Subsystem: Pyruvate metabolism